One subsystem of AGORA2 Pseudomonas aeruginosa LESB58, a genome-scale metabolic model of Pseudomonas aeruginosa LESB58, version 2.01: 20 reactions and 34 genes.
Reactions are grouped by the subsystem they have in other AGORA2 strains.

reaction | equation | compartment | EC | gene rule | PMID
ATP:erythritol 4-phosphotransferase | ATP + Erythritol <-> ADP + D-Erythritol 4-phosphate | cytoplasm | - | WP_003092161.1 or PLES_RS07545 or PLES_RS07530 or WP_003122935.1 or WP_003092168.1 | -
D-Fructose 1-Phosphate D-Glyceraldehyde-3-Phosphate-Lyase | D-Fructose 1-phosphate <-> Dihydroxyacetone phosphate + D-Glyceraldehyde | cytoplasm | 4.1.2.13 | PLES_RS02825 | -
Rhamnulose-1-phosphate aldolase | L-Rhamnulose 1-phosphate <-> Dihydroxyacetone phosphate + (S)-lactaldehyde | cytoplasm | 4.1.2.19 | PLES_RS07375 | -
Triokinase | ATP + D-Glyceraldehyde -> ADP + Glyceraldehyde 3-phosphate + H+ | cytoplasm | 2.7.1.28 | WP_003108682.1 or PLES_RS22005 | -
Fructose-2, 6-Bisphosphate 2-Phosphatase | beta-D-fructofuranose 2,6-bisphosphate(4-) + H2O -> D-Fructose 6-phosphate + phosphate | cytoplasm | 3.1.3.46 | WP_003106611.1 | -
ADP:D-fructose-6-phosphate 1-phosphotransferase | ADP + D-Fructose 6-phosphate <-> AMP + D-Fructose 1,6-bisphosphate + H+ | cytoplasm | - | WP_012614244.1 or PLES_RS17450 | -
D-Fructose-6-phosphate D-erythrose-4-phosphate-lyase | D-Fructose 6-phosphate + phosphate -> Acetyl phosphate + D-Erythrose 4-phosphate + H2O | cytoplasm | 4.1.2.22 | PLES_RS07375 | -
mannitol-1-phosphate 5-dehydrogenase | D-Mannitol 1-phosphate + NAD+ <-> D-Fructose 6-phosphate + H+ + NADH | cytoplasm | 1.1.1.17 | - | -
Mannose-6-Phosphate Isomerase | D-Mannose 6-phosphate <-> D-Fructose 6-phosphate | cytoplasm | 5.3.1.8 | PLES_RS14600 or PLES_RS30060 or PLES_RS07700 or PLES_RS15915 | -
Fucokinase | ATP + L-fucose -> ADP + L-Fucose 1-phosphate + H+ | cytoplasm | 2.7.1.52 | PLES_RS07650 or WP_012613743.1 | -
mannose-1-phosphate guanylyltransferase | GTP + H+ + D-Mannose 1-phosphate -> GDP-alpha-D-mannose(2-) + Diphosphate | cytoplasm | 2.7.7.13 | WP_012613531.1 or WP_012613531.1 | -
GDP-D-mannose:NAD+ 6-oxidoreductase | GDP-alpha-D-mannose(2-) + H2O + 2 NAD+ <-> GDP-D-mannuronate + 3 H+ + 2 NADH | cytoplasm | 1.1.1.132 | WP_003110461.1 or PLES_RS07755 or PLES_RS07755 or WP_003110461.1 | -
GDP-D-Mannose Dehydratase | GDP-alpha-D-mannose(2-) -> GDP-4-dehydro-6-deoxy-alpha-D-mannose(2-) + H2O | cytoplasm | 4.2.1.47 | PLES_RS30070 | -
Mannose-1-Phosphate Guanylyltransferase (GDP) | GDP + H+ + D-Mannose 1-phosphate -> GDP-alpha-D-mannose(2-) + phosphate | cytoplasm | 2.7.7.22 | PLES_RS07700 or PLES_RS15915 or PLES_RS30060 or PLES_RS30060 or PLES_RS07700 or PLES_RS15915 | -
D-mannitol dehydrogenase | D-Mannitol + NAD+ <-> D-Fructose + H+ + NADH | cytoplasm | 1.1.1.67, 1.1.1.11 | PLES_RS15370 | -
Hexokinase (D-Fructose:ATP) | ATP + D-Fructose -> ADP + D-Fructose 6-phosphate + H+ | cytoplasm | 2.7.1.1, 2.7.1.4 | PLES_RS15360 or WP_003106865.1 | -
xylose isomerase | D-glucose <-> D-Fructose | cytoplasm | 5.3.1.5 | PLES_RS26350 or WP_003100194.1 | -
mannitol:NAD+ 1-oxidoreductase | D-Mannitol + NAD+ <-> H+ + D-Mannose + NADH | cytoplasm | - | WP_003105368.1 | -
Phosphomannomutase | D-Mannose 1-phosphate <-> D-Mannose 6-phosphate | cytoplasm | 5.4.2.8 | PLES_RS29375 or PLES_RS11070 | -
salicylaldehyde:NAD+ oxidoreductase | H2O + NAD+ + Salicylaldehyde <-> 2 H+ + NADH + Salicylic acid, o-Hydroxybenzoic acid | cytoplasm | - | WP_003111187.1 or PLES_RS10085 or PLES_RS09110 or WP_003102868.1 | -

Genes: WP_012614244.1, PLES_RS17450, WP_003110461.1, PLES_RS07755, WP_003092161.1, PLES_RS07545, PLES_RS07530, WP_003122935.1, WP_003092168.1, PLES_RS07375, PLES_RS02825, WP_003106611.1, PLES_RS07650, WP_012613743.1, PLES_RS30070, PLES_RS15360, WP_003106865.1, WP_012613531.1, PLES_RS07700, PLES_RS15915, PLES_RS30060, PLES_RS14600, PLES_RS15370, WP_003105368.1, PLES_RS29375, PLES_RS11070, WP_003111187.1, PLES_RS10085, PLES_RS09110, WP_003102868.1, WP_003108682.1, PLES_RS22005, PLES_RS26350, WP_003100194.1

Subsystem: Fructose and mannose metabolism